Cofactor and Prosthetic Group Biosynthesis in Phocaeicola vulgatus ATCC 8482
Subsystem of KBase model GCF_000012825.1, a genome-scale metabolic model of Phocaeicola vulgatus ATCC 8482. It holds 5 reactions and 6 genes.
The model file names no subsystems; reactions are grouped by the subsystem or pathway that their identifiers have in BiGG, VMH, KEGG or MetaCyc, so a group may be only a fragment of its pathway.

- S-Adenosyl-L-methionine + S + Dethiobiotin → L-Methionine + H+ + BIOT + 5'-Deoxyadenosine in the cytosol. Biotin synthase (EC 2.8.1.6), encoded by bioB.
- NADH + H+ + 2-C-methyl-D-erythritol2-4-cyclodiphosphate → H2O + NAD + 1-Hydroxy-2-methyl-2-butenyl 4-diphosphate in the cytosol. 2C-methyl-D-erythritol 2,4 cyclodiphosphate dehydratase, encoded by BVU_RS07160.
- ATP + L-Tyrosine + L-Cysteine + 1-deoxy-D-xylulose5-phosphate → H2O + CO2 + PPi + AMP + L-Alanine + 2 H+ + 4-Methyl-5--2-phosphoethyl-thiazole + 4-Hydroxy-benzylalcohol in the cytosol. thiazole phosphate synthesis, encoded by thiS and BVU_RS17810 and BVU_RS17785.
- S-Adenosyl-L-methionine + 2 H+ + Cobalt-precorrin 2 ⇌ S-Adenosyl-homocysteine + Cobalt-precorrin 3 in the cytosol. Cobalt-precorrin-2 C(20)-methyltransferase (EC 2.1.1.151), encoded by BVU_RS15510.
- S-Adenosyl-L-methionine + 2-Demethylmenaquinone 8 → S-Adenosyl-homocysteine + H+ + Menaquinone 8 in the cytosol. S-adenosylmethione:2-demethylmenaquinone methyltransferase, no gene assigned.